De Novo Triacylglycerol Biosynthesis TG(a-21:0/i-17:0/i-18:0) (SMP0106933, PW107974)

Organism: Rattus norvegicus
Category: Metabolic

Description
A triglyceride (TG, triacylglycerol, TAG, or triacylglyceride) is an ester derived from glycerol and three fatty acids. Triglycerides are the main constituents of body fat in humans and other animals, as well as vegetable fat. They are also present in the blood to enable the bidirectional transference of adipose fat and blood glucose from the liver, and are a major component of human skin oils (Wikipedia). De novo biosynthesis of triglycerides is also known as the phosphatidic acid pathway, and it is mainly associated with the liver and adipose tissue. All membrane-localized enzymes are coloured dark green in the image. First, dihydroxyacetone phosphate (or glycerone phosphate) from glycolysis is used by the cytosolic enzyme glycerol-3-phosphate dehydrogenase [NAD(+)] to synthesize sn-glycerol 3-phosphate. Second, the mitochondrial outer membrane enzyme glycerol-3-phosphate acyltransferase esterifies an acyl-group to the sn-1 position of sn-glycerol 3-phosphate to form 1-acyl-sn-glycerol 3-phosphate (lysophosphatidic acid or LPA). The next three steps are localized to the endoplasmic reticulum membrane. The enzyme 1-acyl-sn-glycerol-3-phosphate acyltransferase converts LPA into phosphatidic acid (1,2-diacyl-sn-glycerol 3-phosphate) by esterifying an acyl-group to the sn-2 position of the glycerol backbone. Next, magnesium-dependent phosphatidate phosphatase catalyzes the conversion of phosphatidic acid into diacylglycerol. Last, the enzyme diacylglycerol O-acyltransferase synthesizes triacylglycerol from diacylglycerol and a fatty acyl-CoA.

Steps
1. NADH + Dihydroxyacetone phosphate + Hydrogen Ion => NAD + Glycerol 3-phosphate; enzyme: Glycerol-3-phosphate dehydrogenase [NAD(+)], cytoplasmic (Gpd1l)
2. Anteisoheneicosanoyl-CoA + Glycerol 3-phosphate => Coenzyme A + LPA(a-21:0/0:0); enzyme: Glycerol-3-phosphate acyltransferase 2, mitochondrial (Gpat2)
3. Transport: LPA(a-21:0/0:0) [Mitochondrial Outer Membrane] => LPA(a-21:0/0:0) [Endoplasmic Reticulum Membrane]
4. Isoheptadecanoyl-CoA + LPA(a-21:0/0:0) => Coenzyme A + PA(a-21:0/i-17:0); enzyme: 1-acylglycerol-3-phosphate O-acyltransferase 1
5. PA(a-21:0/i-17:0) + Water => DG(a-21:0/i-17:0/0:0) + Phosphate; enzyme: Lipin 2
6. DG(a-21:0/i-17:0/0:0) + Isooctadecanoyl-CoA => Coenzyme A + TG(a-21:0/i-17:0/i-18:0); enzyme: Diacylglycerol O-acyltransferase (Dgat1)

Linked pathways
Glycolysis via Dihydroxyacetone phosphate

Proteins
Glycerol-3-phosphate dehydrogenase [NAD(+)] (Gpd1l, D3ZAP9); Glycerol-3-phosphate acyltransferase 2, mitochondrial (Gpat2, D3ZI76); 1-acylglycerol-3-phosphate O-acyltransferase 1; Lipin 2; Diacylglycerol O-acyltransferase 1 (Dgat1, Q9ERM3)

Metabolites
Anteisoheneicosanoyl-CoA; Coenzyme A; DG(a-21:0/i-17:0/0:0); Dihydroxyacetone phosphate; Glycerol 3-phosphate; Hydrogen Ion; Isoheptadecanoyl-CoA; Isooctadecanoyl-CoA; LPA(a-21:0/0:0); NAD; NADH; PA(a-21:0/i-17:0); Phosphate; TG(a-21:0/i-17:0/i-18:0); Water